8209 (SBRG/Pseudomonas_putida_GEMs): Intracellular demand
Organism: an organism or community that the file does not name
2 reactions.
The model file names no subsystems; reactions are grouped by the subsystem or pathway that their identifiers have in BiGG, VMH, KEGG or MetaCyc, so a group may be only a fragment of its pathway.

Boundary reactions, cytosol, leaves the system: 5'-deoxyribose; S-Adenosyl-4-methylthio-2-oxobutanoate.